1403336.3 (emmamglass/PATHGENN): Chlorocyclohexane and chlorobenzene degradation
Organism: Porphyromonas gingivalis AJW4
5 reactions and 1 gene.
The model file names no subsystems; reactions are grouped by the subsystem or pathway that their identifiers have in BiGG, VMH, KEGG or MetaCyc, so a group may be only a fragment of its pathway.
The model names genes by KEGG entries, such as thc:TCCBUS3UF1_17280. These are probably homologs, not this organism's own genes.

1. 4-carboxymethylenebut-2-en-4-olide lactonohydrolase (rxn38509_c), EC 3.1.1.45
   trans-4-Carboxymethylenebut-2-en-4-olide + H2O <-> Maleylacetate + H+  (cytosol)
   Genes: thc:TCCBUS3UF1_17280

2. 4-Carboxymethylenebut-2-en-4-olide lactonohydrolase (rxn38059_c), EC 3.1.1.45
   4-Carboxymethylenebut-2-en-4-olide + H2O <-> H+ + Maleylacetate  (cytosol)
   Genes: thc:TCCBUS3UF1_17280

3. 4-carboxymethylenebut-2-en-4-olide lactonohydrolase (rxn04650_c), EC 3.1.1.45
   2,5-Dichloro-carboxymethylenebut-2-en-4-olide + H2O -> 2,5-Dichloro-4-oxohex-2-enedioate + H+  (cytosol)
   Genes: thc:TCCBUS3UF1_17280

4. 2,3,5-trichlorodienelactone lactonohydrolase (rxn15998_c), EC 3.1.1.45
   2,3,5-Trichlorodienelactone + H2O -> 2,3,5-Trichloromaleylacetate + H+  (cytosol)
   Genes: thc:TCCBUS3UF1_17280

5. Protoanemonin lactonohydrolase (rxn03800_c), EC 3.1.1.45
   Protoanemonin + H2O <-> cis-Acetylacrylate + H+  (cytosol)
   Genes: thc:TCCBUS3UF1_17280